Mannose type O-glycan biosynthesis - Pseudonocardia sp. EC080610-09
KEGG pathway pseq00515
Organism: Pseudonocardia sp. EC080610-09 (Prokaryotes > Bacteria > Actinomycetota > Pseudonocardia)
The steps and any description are KEGG's general ones. This genome's genes are matched to them by orthology.
Class: Metabolism > Glycan biosynthesis and metabolism

[Reactions]
- Dolichyl phosphate D-mannose + [Protein]-L-serine => (Man)1 (Ser/Thr)1. Dolichyl phosphate D-mannose + [Protein]-L-serine <=> Dolichyl phosphate + G13027 (R07620, EC 2.4.1.109). Catalysed by dolichyl-phosphate-mannose-protein mannosyltransferase: AD006_02030.
